One subsystem of Eggerthella_lenta_DSM11863 (turnbaughlab/2022_Elenta_metabolicReconstructions), a genome-scale metabolic model of Eggerthella lenta: 8 reactions and 24 genes.

1. 4-amino-5-hydroxymethyl-2-methylpyrimidine synthetase
   5-amino-1-(5-phospho-D-ribosyl)imidazole + Water → 4-Amino-5-hydroxymethyl-2-methylpyrimidine + glycolaldehyde + 0.5 O2 + hydrogenphosphate  (cytosol)
   Genes: Eggerthella_lenta_DSM11863.CDS.263 or Eggerthella_lenta_DSM11863.CDS.263_CDS

2. hydroxymethylpyrimidine kinase (ATP), EC 2.7.1.49
   4-Amino-5-hydroxymethyl-2-methylpyrimidine + ATP → 4-Amino-2-methyl-5-phosphomethylpyrimidine + ADP + proton  (cytosol)
   Genes: Eggerthella_lenta_DSM11863.CDS.266_CDS or Eggerthella_lenta_DSM11863.CDS.266

3. phosphomethylpyrimidine kinase, EC 2.7.4.7
   4-Amino-2-methyl-5-phosphomethylpyrimidine + ATP → 2-Methyl-4-amino-5-hydroxymethylpyrimidine diphosphate + ADP  (cytosol)
   Genes: Eggerthella_lenta_DSM11863.CDS.266_CDS or Eggerthella_lenta_DSM11863.CDS.266

4. thiamine-phosphate diphosphorylase, EC 2.5.1.3
   2-Methyl-4-amino-5-hydroxymethylpyrimidine diphosphate + 4-Methyl-5-(2-phosphoethyl)-thiazole + proton → Diphosphate + Thiamin monophosphate  (cytosol)
   Genes: Eggerthella_lenta_DSM11863.CDS.265_CDS or Eggerthella_lenta_DSM11863.CDS.265

5. thiazole phosphate synthesis
   ATP + L-cysteine + 1-deoxy-D-xylulose 5-phosphate + L-tyrosine → 4-Hydroxy-benzyl alcohol + 4-Methyl-5-(2-phosphoethyl)-thiazole + L-alanine + AMP + carbon dioxide + Water + proton + Diphosphate  (cytosol)
   Genes: (Eggerthella_lenta_DSM11863.CDS.1815_CDS or Eggerthella_lenta_DSM11863.CDS.1815) and unknown gene and (Eggerthella_lenta_DSM11863.CDS.2887 or Eggerthella_lenta_DSM11863.CDS.2887_CDS or Eggerthella_lenta_DSM11863.CDS.871_CDS or Eggerthella_lenta_DSM11863.CDS.324 or Eggerthella_lenta_DSM11863.CDS.871 or Eggerthella_lenta_DSM11863.CDS.324_CDS) and (Eggerthella_lenta_DSM11863.CDS.1814_CDS or Eggerthella_lenta_DSM11863.CDS.1814) and unknown gene and (Eggerthella_lenta_DSM11863.CDS.1816 or Eggerthella_lenta_DSM11863.CDS.1816_CDS)

6. Thiamin Pyrophosphokinase (Ec 2.7.6.2)
   ATP + Thiamin → AMP + proton + Thiamine diphosphate  (cytosol)
   Genes: Eggerthella_lenta_DSM11863.CDS.254 or Eggerthella_lenta_DSM11863.CDS.254_CDS

7. thiaminase, EC 3.5.99.2
   Water + Thiamin → 4-Amino-5-hydroxymethyl-2-methylpyrimidine + 4-Methyl-5-(2-hydroxyethyl)-thiazole + proton  (cytosol)
   Genes: Eggerthella_lenta_DSM11863.CDS.162_CDS or Eggerthella_lenta_DSM11863.CDS.162

8. hydroxyethylthiazole kinase, EC 2.7.1.50
   4-Methyl-5-(2-hydroxyethyl)-thiazole + ATP → 4-Methyl-5-(2-phosphoethyl)-thiazole + ADP + proton  (cytosol)
   Genes: Eggerthella_lenta_DSM11863.CDS.264_CDS or Eggerthella_lenta_DSM11863.CDS.264

Genes: Eggerthella_lenta_DSM11863.CDS.263, Eggerthella_lenta_DSM11863.CDS.263_CDS, Eggerthella_lenta_DSM11863.CDS.264_CDS, Eggerthella_lenta_DSM11863.CDS.264, Eggerthella_lenta_DSM11863.CDS.266_CDS, Eggerthella_lenta_DSM11863.CDS.266, Eggerthella_lenta_DSM11863.CDS.1815_CDS, Eggerthella_lenta_DSM11863.CDS.1815, Eggerthella_lenta_DSM11863.CDS.2887, Eggerthella_lenta_DSM11863.CDS.2887_CDS, Eggerthella_lenta_DSM11863.CDS.871_CDS, Eggerthella_lenta_DSM11863.CDS.324, Eggerthella_lenta_DSM11863.CDS.871, Eggerthella_lenta_DSM11863.CDS.324_CDS, Eggerthella_lenta_DSM11863.CDS.1814_CDS, Eggerthella_lenta_DSM11863.CDS.1814, Eggerthella_lenta_DSM11863.CDS.1816, Eggerthella_lenta_DSM11863.CDS.1816_CDS, Eggerthella_lenta_DSM11863.CDS.254, Eggerthella_lenta_DSM11863.CDS.254_CDS, Eggerthella_lenta_DSM11863.CDS.162_CDS, Eggerthella_lenta_DSM11863.CDS.162, Eggerthella_lenta_DSM11863.CDS.265_CDS, Eggerthella_lenta_DSM11863.CDS.265

Subsystem: Thiamine metabolism